# Metabolic pathways - Triticum dicoccoides (wild emmer wheat) (part 9 of 16)
KEGG pathway tdc01100
Organism: Triticum dicoccoides (wild emmer wheat) (Eukaryotes > Plants > Monocots > Grass family)
Derived from the reference map by orthology, which does not show that the pathway is active here.

## Further reactions
* Adenylyl sulfate <=> 3'-Phosphoadenylyl sulfate. ATP + Adenylyl sulfate <=> ADP + 3'-Phosphoadenylyl sulfate (R00509, EC 2.7.1.25). Catalysed by adenylylsulfate kinase: 119271136, 119279285, 119279287, 119284826, 119291323, 119353946, 119363238; 3'-phosphoadenosine 5'-phosphosulfate synthase: 119303098, 119311775, 119352800, 119361844.
* 2,5-Dioxopentanoate <=> 2-Oxoglutarate. 2,5-Dioxopentanoate + NADP+ + H2O <=> 2-Oxoglutarate + NADPH + H+ (R00264, EC 1.2.1.3). Catalysed by aldehyde dehydrogenase (NAD+): 119286492, 119294514, 119295284, 119300762, 119308143, 119317282, 119319575, 119323793, 119324217, 119329488, 119337792, 119355916, 119365057.
* GMP <=> Guanosine. GMP + H2O <=> Guanosine + Orthophosphate (R01227, EC 3.1.3.5). Catalysed by 5'/3'-nucleotidase: 119268672, 119276568, 119315373, 119323337.
* C22963 <=> C22964. C22963 + H2O <=> C22964 + Unsaturated fatty acid (R13394, EC 3.1.1.-). Catalysed by post-GPI attachment to proteins factor 3: 119292090, 119337951.
* Canthaxanthin <=> Phoenicoxanthin. Canthaxanthin + 2 Reduced ferredoxin + H+ + Oxygen <=> Phoenicoxanthin + 2 Oxidized ferredoxin + H2O (R07568, EC 1.14.15.24). Catalysed by beta-carotene 3-hydroxylase: 119291805, 119303955, 119355991, 119365127.
* Phoenicoxanthin <=> Astaxanthin. Phoenicoxanthin + 2 Reduced ferredoxin + H+ + Oxygen <=> Astaxanthin + 2 Oxidized ferredoxin + H2O (R07572, EC 1.14.15.24). Catalysed by beta-carotene 3-hydroxylase: 119291805, 119303955, 119355991, 119365127.
* L-Arogenate <=> L-Tyrosine. L-Arogenate + NADP+ <=> L-Tyrosine + CO2 + NADPH + H+ (R00733, EC 1.3.1.78). Catalysed by arogenate dehydrogenase (NADP+), plant: 119329742, 119332287, 119333642, 119338030, 119341594, 119341880.
* alpha-D-Glucose 6-phosphate <=> D-Glucose 1-phosphate. D-Glucose 1-phosphate <=> alpha-D-Glucose 6-phosphate (R00959, EC 5.4.2.2). Catalysed by phosphoglucomutase: 119286888, 119294822.
* Phosphatidyl-N-methylethanolamine <=> Phosphatidyl-N-dimethylethanolamine. S-Adenosyl-L-methionine + Phosphatidyl-N-methylethanolamine <=> S-Adenosyl-L-homocysteine + Phosphatidyl-N-dimethylethanolamine (R03424, EC 2.1.1.71). Catalysed by phosphatidyl-N-methylethanolamine N-methyltransferase: 119317089, 119325016.
* Phosphatidyl-N-dimethylethanolamine <=> Phosphatidylcholine. S-Adenosyl-L-methionine + Phosphatidyl-N-dimethylethanolamine <=> S-Adenosyl-L-homocysteine + Phosphatidylcholine (R01320, EC 2.1.1.71). Catalysed by phosphatidyl-N-methylethanolamine N-methyltransferase: 119317089, 119325016.
* L-Glutamate 5-semialdehyde <=> L-Glutamate. L-Glutamate 5-semialdehyde + NADP+ + H2O <=> L-Glutamate + NADPH + H+ (R13148, EC 1.2.1.88). Catalysed by 1-pyrroline-5-carboxylate dehydrogenase: 119288549, 119349203.
* D-Mannose <=> D-Mannose 6-phosphate. ATP + D-Mannose <=> ADP + D-Mannose 6-phosphate (R01326, EC 2.7.1.1). Catalysed by hexokinase: 119267222, 119268887, 119268974, 119270411, 119275085, 119276844, 119278550, 119287518, 119288328, 119298323, 119306918, 119328983, 119349056, 119349153, 119352652, 119366688, 119368142.
* Lactosylceramide <=> Globotriaosylceramide. UDP-D-galactose + Lactosylceramide <=> UDP + Globotriaosylceramide (R05960, EC 2.4.1.228). Catalysed by lactosylceramide 4-alpha-galactosyltransferase: 119359708, 119361016.
* UDP-glucuronate <=> UDP-D-galacturonate (R01385, EC 5.1.3.6). Catalysed by UDP-glucuronate 4-epimerase: 119285124, 119290988, 119302170, 119310972, 119318268, 119323275, 119331212, 119332211, 119340988, 119341212.
* Hexadecanoic acid <=> Palmitoyl-CoA. ATP + Hexadecanoic acid + CoA <=> AMP + Palmitoyl-CoA + Diphosphate (R01280, EC 6.2.1.3). Catalysed by long-chain-fatty-acid---CoA ligase: 119268535, 119276431, 119286184, 119286395, 119287426, 119295393, 119295628, 119300811, 119300962, 119301153, 119302309, 119303344, 119308119, 119308301, 119308686, 119309402, 119310645, 119312003, 119312826, 119323241, 119329168, 119337166, 119363658.
* Ubiquinone + NADH + H+ => Ubiquinol + NAD+. Ubiquinone + NADH + H+ + 4 H+ <=> Ubiquinol + NAD+ + 4 H+ (R11945, EC 7.1.1.2). Catalysed by NADH-ubiquinone oxidoreductase chain 1: 119270059, 119272928, 119279052, 119279551, 119280945, 119283422, 119284113, 119308987, 119310187, 119315692, 119325602, 119333638, 119354776; NADH-ubiquinone oxidoreductase chain 2: 119282537, 119295820, 119298706, 119302094, 119302304, 119302307, 119324291, 119327459, 119328897, 119330915, 119340175, 119340758, 119343103, 119345236, 119345237, 119359450, 119360284, 119360893, 119363787, 119365284; NADH-ubiquinone oxidoreductase chain 3: 119267845, 119281453, 119287974, 119298826, 119301650, 119305087, 119305296, 119320156, 119330349, 119330818, 119331025, 119360889; NADH-ubiquinone oxidoreductase chain 4: 119272111, 119283638, 119295825, 119299392, 119350376, 119350378; NADH-ubiquinone oxidoreductase chain 6: 119272766, 119287971, 119287976, 119288903, 119303373, 119306217, 119333336, 119342190, 119363925, 119367765; NADH dehydrogenase (ubiquinone) Fe-S protein 1: 119286883, 119292467; NADH dehydrogenase (ubiquinone) Fe-S protein 2: 119274501, 119303369, 119323243; NADH dehydrogenase (ubiquinone) Fe-S protein 3: 119293551, 119327706, 119330765, 119341442, 119367760; NADH dehydrogenase (ubiquinone) Fe-S protein 7: 119268985, 119276973, 119310335, 119325109; NADH dehydrogenase (ubiquinone) Fe-S protein 8: 119303319, 119311982; NADH dehydrogenase (ubiquinone) flavoprotein 1: 119354402, 119363699; NADH dehydrogenase (ubiquinone) flavoprotein 2: 119286133, 119348923; NAD(P)H-quinone oxidoreductase subunit 1: 119287863; NAD(P)H-quinone oxidoreductase subunit 2: 119267750, 119272118, 119303367, 119316220.
* Ubiquinone + Succinate <=> Ubiquinol + Fumarate (R13223, EC 1.3.5.1). Catalysed by succinate dehydrogenase (ubiquinone) flavoprotein subunit: 119303342, 119312001, 119354642, 119363842; succinate dehydrogenase (ubiquinone) iron-sulfur subunit: 119297314, 119305536, 119330448, 119338424.
* D-Ribose 5-phosphate <=> 5-Phospho-alpha-D-ribose 1-diphosphate. ATP + D-Ribose 5-phosphate <=> AMP + 5-Phospho-alpha-D-ribose 1-diphosphate (R01049, EC 2.7.6.1). Catalysed by ribose-phosphate pyrophosphokinase: 119292271, 119304340, 119314946, 119320222, 119330069, 119337527.
* (Glc)3 (GlcNAc)2 (Man)9 (PP-Dol)1 + Protein asparagine <=> Dolichyl diphosphate + (Glc)3 (GlcNAc)2 (Man)9 (Asn)1. Protein asparagine + G00008 <=> Dolichyl diphosphate + G00009 (R05976, EC 2.4.99.18). Catalysed by dolichyl-diphosphooligosaccharide---protein glycosyltransferase subunit 4: 119359153; dolichyl-diphosphooligosaccharide---protein glycosyltransferase: 119268871, 119276827, 119287360, 119349032, 119357095, 119366373; dolichyl-diphosphooligosaccharide---protein glycosyltransferase subunit 1 (ribophorin I): 119291843, 119303958, 119346756; dolichyl-diphosphooligosaccharide---protein glycosyltransferase subunit 2 (ribophorin II): 119270020, 119278048; dolichyl-diphosphooligosaccharide---protein glycosyltransferase subunit DAD1/OST2: 119288193, 119329673, 119330444, 119340141, 119340468; dolichyl-diphosphooligosaccharide---protein glycosyltransferase subunit DDOST/WBP1: 119328590, 119340511.
* ADP + Orthophosphate <=> ATP + H2O. ATP + H2O <=> ADP + Orthophosphate (R00086, EC 3.6.1.15, 3.6.1.5). Catalysed by apyrase: 119315112, 119323185, 119336348; nucleoside-triphosphatase: 119291868; apyrase: 119285580, 119292160, 119294307, 119296272, 119298558, 119304250, 119304351, 119328027, 119333632, 119335237, 119338413, 119352725, 119353246, 119361740, 119362367, 119366809.
* Plastoquinol + Oxidized plastocyanin => Plastoquinone + Reduced plastocyanin. Plastoquinol + 2 Oxidized plastocyanin + 2 H+ <=> Plastoquinone + 2 Reduced plastocyanin + 4 H+ (R03817, EC 7.1.1.6). Catalysed by cytochrome b6-f complex iron-sulfur subunit: 119354172, 119363349.
* Plastoquinone + H2O => Plastoquinol + Oxygen. 2 H2O + 2 Plastoquinone + 4 hn <=> Oxygen + 2 Plastoquinol (R09503, EC 1.10.3.9). Catalysed by photosystem II P680 reaction center D1 protein: 119285868, 119287860, 119288349, 119310330, 119312813, 119354612, 119366595; photosystem II P680 reaction center D2 protein: 119272632, 119287858, 119336132, 119347900, 119364396.
* Reduced plastocyanin + Oxidized ferredoxin => Oxidized plastocyanin + Reduced ferredoxin. Reduced plastocyanin + Oxidized ferredoxin + hn <=> Oxidized plastocyanin + Reduced ferredoxin (R09542, EC 1.97.1.12). Catalysed by photosystem I P700 chlorophyll a apoprotein A2: 119267379, 119348374, 119348437.
* D-Ribose 5-phosphate + D-Glyceraldehyde 3-phosphate + L-Glutamine <=> Pyridoxal phosphate. D-Ribose 5-phosphate + D-Glyceraldehyde 3-phosphate + L-Glutamine <=> Pyridoxal phosphate + L-Glutamate + 3 H2O + Orthophosphate (R10089, EC 4.3.3.6). Catalysed by pyridoxal 5'-phosphate synthase pdxS subunit: 119286116, 119295686, 119354793, 119363955; pyridoxal 5'-phosphate synthase pdxT subunit: 119284573, 119291601, 119314836, 119323570.
* L-Lysine <=> N6-(L-1,3-Dicarboxypropyl)-L-lysine. N6-(L-1,3-Dicarboxypropyl)-L-lysine + NADP+ + H2O <=> L-Lysine + 2-Oxoglutarate + NADPH + H+ (R00716, EC 1.5.1.8). Catalysed by alpha-aminoadipic semialdehyde synthase: 119318189, 119323058.
* N6-(L-1,3-Dicarboxypropyl)-L-lysine <=> L-2-Aminoadipate 6-semialdehyde. N6-(L-1,3-Dicarboxypropyl)-L-lysine + NAD+ + H2O <=> L-Glutamate + L-2-Aminoadipate 6-semialdehyde + NADH + H+ (R02313, EC 1.5.1.9). Catalysed by alpha-aminoadipic semialdehyde synthase: 119318189, 119323058.
* L-2-Aminoadipate 6-semialdehyde <=> L-2-Aminoadipate. L-2-Aminoadipate 6-semialdehyde + NAD+ + H2O <=> L-2-Aminoadipate + NADH + H+ (R03102, EC 1.2.1.31). Catalysed by aldehyde dehydrogenase family 7 member A1: 119301583, 119309456.
* L-2-Aminoadipate 6-semialdehyde <=> L-2-Aminoadipate. L-2-Aminoadipate 6-semialdehyde + NADP+ + H2O <=> L-2-Aminoadipate + NADPH + H+ (R03103, EC 1.2.1.31). Catalysed by aldehyde dehydrogenase family 7 member A1: 119301583, 119309456.
* 2-Oxoadipate <=> Glutaryl-CoA. 2-Oxoadipate + CoA + NAD+ <=> Glutaryl-CoA + CO2 + NADH + H+ (R01933, EC 1.2.1.-). Catalysed by dihydrolipoyl dehydrogenase: 119322044, 119327113, 119327734, 119362832, 119366632, 119367246; 2-oxoglutarate dehydrogenase E2 component (dihydrolipoamide succinyltransferase): 119286701, 119295037, 119352862, 119361900.
* Malonyl-[acyl-carrier protein] + Hexadecanoyl-[acp] <=> 3-Oxostearoyl-[acp]. Hexadecanoyl-[acp] + Malonyl-[acyl-carrier protein] <=> 3-Oxostearoyl-[acp] + Acyl-carrier protein + CO2 (R07762, EC 2.3.1.179). Catalysed by 3-oxoacyl-[acyl-carrier-protein] synthase II: 119285972, 119296112, 119316390, 119325205, 119328867, 119336503, 119353501, 119353796, 119355265, 119362982, 119364401, 119367406, 119367407.
* 3-Oxostearoyl-[acp] <=> (3R)-3-Hydroxyoctadecanoyl-[acyl-carrier protein]. 3-Oxostearoyl-[acp] + NADPH + H+ <=> (3R)-3-Hydroxyoctadecanoyl-[acyl-carrier protein] + NADP+ (R07763, EC 1.1.1.100). Catalysed by 3-oxoacyl-[acyl-carrier protein] reductase: 119266741, 119273486, 119274535, 119280141, 119281995, 119290818, 119298252, 119300087, 119303967, 119306234, 119309919, 119312396, 119333214, 119344699, 119347603, 119349422, 119354923, 119364060.
* (3R)-3-Hydroxyoctadecanoyl-[acyl-carrier protein] <=> (2E)-Octadecenoyl-[acp]. (3R)-3-Hydroxyoctadecanoyl-[acyl-carrier protein] <=> (2E)-Octadecenoyl-[acp] + H2O (R07764, EC 2.3.1.-, 4.2.1.-). Catalysed by 3-hydroxyacyl-[acyl-carrier-protein] dehydratase: 119355864, 119365008.
* (2E)-Octadecenoyl-[acp] <=> Octadecanoyl-[acyl-carrier protein]. (2E)-Octadecenoyl-[acp] + NADH + H+ <=> Octadecanoyl-[acyl-carrier protein] + NAD+ (R07765, EC 1.3.1.9). Catalysed by enoyl-[acyl-carrier protein] reductase I: 119301183, 119308721, 119330092, 119337378.
* Octadecanoyl-[acyl-carrier protein] <=> Octadecanoic acid. Octadecanoyl-[acyl-carrier protein] + H2O <=> Acyl-carrier protein + Octadecanoic acid (R08163, EC 3.1.2.14). Catalysed by fatty acyl-ACP thioesterase A: 119302181, 119310989.
* Octanoyl-[acp] <=> Octanoic acid. Octanoyl-[acp] + H2O <=> Acyl-carrier protein + Octanoic acid (R08157, EC 3.1.2.21). Catalysed by fatty acyl-ACP thioesterase B: 119287811, 119329540, 119330094, 119337588.
* Decanoyl-[acp] <=> Decanoic acid. Decanoyl-[acp] + H2O <=> Acyl-carrier protein + Decanoic acid (R08158, EC 3.1.2.21). Catalysed by fatty acyl-ACP thioesterase B: 119287811, 119329540, 119330094, 119337588.
* Tetradecanoyl-[acp] <=> Tetradecanoic acid. Tetradecanoyl-[acp] + H2O <=> Acyl-carrier protein + Tetradecanoic acid (R08159, EC 3.1.2.14). Catalysed by fatty acyl-ACP thioesterase B: 119287811, 119329540, 119330094, 119337588.
* Hexadecanoyl-[acp] <=> Hexadecanoic acid. Hexadecanoyl-[acp] + H2O <=> Acyl-carrier protein + Hexadecanoic acid (R01706, EC 3.1.2.14). Catalysed by fatty acyl-ACP thioesterase B: 119287811, 119329540, 119330094, 119337588.
* Hexadecanoic acid <=> Palmitoyl-CoA. Palmitoyl-CoA + H2O <=> CoA + Hexadecanoic acid (R01274, EC 3.1.2.2, 3.1.2.22). Catalysed by acyl-coenzyme A thioesterase 1/2/4: 119356108, 119365248; palmitoyl-protein thioesterase: 119275738, 119292219, 119294221, 119304324, 119339619.
* Palmitoyl-CoA + Retinol <=> CoA + Retinyl palmitate (R02367, EC 2.3.1.76). Catalysed by diacylglycerol O-acyltransferase 1: 119329278, 119330647, 119340898, 119368528.
* Retinol <=> Retinal. Retinol + NAD+ <=> Retinal + NADH + H+ (R02124, EC 1.1.1.1). Catalysed by alcohol dehydrogenase: 119317235, 119319151, 119323701, 119361753; S-(hydroxymethyl)glutathione dehydrogenase / alcohol dehydrogenase: 119287691, 119287693, 119291719, 119291720, 119318496, 119324350, 119349959, 119359150, 119362938.
* Links beta-Carotene and Zeaxanthin. beta-Carotene + 4 Reduced ferredoxin + 2 H+ + 2 Oxygen <=> Zeaxanthin + 4 Oxidized ferredoxin + 2 H2O (R09747, EC 1.14.15.24). Catalysed by beta-carotene 3-hydroxylase: 119291805, 119303955, 119355991, 119365127.
* Retinoate <=> all-trans-4-Hydroxyretinoic acid. Retinoate + [Reduced NADPH---hemoprotein reductase] + Oxygen <=> all-trans-4-Hydroxyretinoic acid + [Oxidized NADPH---hemoprotein reductase] + H2O (R08392, EC 1.14.14.1). Catalysed by cytochrome P450 family 3 subfamily A: 119344950.
* Links Retinol and Retinyl ester. Acyl-CoA + Retinol <=> CoA + Retinyl ester (R02366, EC 2.3.1.76). Catalysed by diacylglycerol O-acyltransferase 1: 119329278, 119330647, 119340898, 119368528.
* 11-cis-Retinol <=> 11-cis-Retinyl palmitate. Palmitoyl-CoA + 11-cis-Retinol <=> CoA + 11-cis-Retinyl palmitate (R08381, EC 2.3.1.76). Catalysed by diacylglycerol O-acyltransferase 1: 119329278, 119330647, 119340898, 119368528.
* Hexadecanoic acid <=> 16-Hydroxypalmitate. Hexadecanoic acid + [Reduced NADPH---hemoprotein reductase] + Oxygen <=> 16-Hydroxypalmitate + [Oxidized NADPH---hemoprotein reductase] + H2O (R09451, EC 1.14.14.80). Catalysed by long-chain fatty acid omega-monooxygenase: 119284622, 119291544.
* Pantetheine 4'-phosphate <=> Dephospho-CoA. Dephospho-CoA + H2O <=> Pantetheine 4'-phosphate + AMP (R03036, EC 3.6.1.9). Catalysed by ectonucleotide pyrophosphatase/phosphodiesterase family member 1/3: 119275037.
* Hexadecanoyl-[acp] <=> Hexadecenoyl-[acyl-carrier protein]. Hexadecanoyl-[acp] + 2 Reduced ferredoxin + Oxygen + 2 H+ <=> Hexadecenoyl-[acyl-carrier protein] + 2 Oxidized ferredoxin + 2 H2O (R08161, EC 1.14.19.2). Catalysed by acyl-[acyl-carrier protein] desaturase: 119269964, 119270027, 119270029, 119270093, 119278058, 119278148, 119287340, 119297427, 119301809, 119302360, 119308196, 119310007, 119310009, 119312917, 119334691, 119335492, 119343611, 119344125, 119348187, 119353077, 119354940, 119357535, 119360462, 119362150, 119362151, 119364076.
* Hexadecenoyl-[acyl-carrier protein] <=> (9Z)-Hexadecenoic acid. Hexadecenoyl-[acyl-carrier protein] + H2O <=> Acyl-carrier protein + (9Z)-Hexadecenoic acid (R08162, EC 3.1.2.14). Catalysed by fatty acyl-ACP thioesterase A: 119302181, 119310989.
* Acetyl-CoA <=> Malonyl-CoA. Malonyl-CoA <=> Acetyl-CoA + CO2 (R00233, EC 4.1.1.9). Catalysed by malonyl-CoA decarboxylase: 119301487, 119309304.
* Malonyl-CoA <=> Very-long-chain 3-oxoacyl-CoA. Very-long-chain acyl-CoA + Malonyl-CoA <=> Very-long-chain 3-oxoacyl-CoA + CO2 + CoA (R10825, EC 2.3.1.199). Catalysed by 3-ketoacyl-CoA synthase: 119268722, 119271932, 119272895, 119276878, 119282084, 119284531, 119284664, 119284705, 119284962, 119285108, 119287171, 119287172, 119288151, 119289308, 119289668, 119291007, 119291176, 119291468, 119291499, 119291655, 119292558, 119293084, 119294513, 119295022, 119295877, 119297715, 119300614, 119301366, 119302514, 119305009, 119308972, 119310405, 119310822, 119311192, 119311193, 119314349, 119314579, 119316587, 119317769, 119317983, 119318477, 119318702, 119319355, 119320267, 119321134, 119322278, 119322720, 119324043, 119324673, 119325190, 119325666, 119327449, 119327464, 119329793, 119330400, 119330914, 119330931, 119331577, 119332449, 119332481, 119332788, 119335457, 119337759, 119339985, 119340152, 119340524, 119341001, 119341156, 119341677, 119341717, 119341764, 119341765, 119341796, 119349511, 119349619, 119350057, 119350922, 119352170, 119353445, 119354200, 119354741, 119357370, 119360498, 119368569.
* Acetoacetyl-CoA <=> (S)-3-Hydroxybutanoyl-CoA. (S)-3-Hydroxybutanoyl-CoA + NADP+ <=> Acetoacetyl-CoA + NADPH + H+ (R01976, EC 1.1.1.157). Catalysed by 3-hydroxybutyryl-CoA dehydrogenase: 119269268, 119277265.
* beta-Sitosterol <=> Stigmasterol. beta-Sitosterol + NADPH + H+ + Oxygen <=> Stigmasterol + NADP+ + 2 H2O (R07489, EC 1.14.19.41). Catalysed by sterol 22-desaturase: 119267541, 119275444, 119292328, 119298617, 119304413, 119338528, 119338529, 119343557, 119344120.
* Episterol <=> 5,7,24(28)-Ergostatrienol. Episterol + 2 Ferrocytochrome b5 + Oxygen + 2 H+ <=> 5,7,24(28)-Ergostatrienol + 2 Ferricytochrome b5 + 2 H2O (R07505). Catalysed by Delta7-sterol 5-desaturase: 119266756, 119274521.
* 24-Methylenecholesterol <=> 24-epi-Campesterol. 24-Methylenecholesterol + NADPH + H+ <=> 24-epi-Campesterol + NADP+ (R11096, EC 1.3.1.-). Catalysed by Delta24-sterol reductase: 119330116, 119337318.
* 24-epi-Campesterol <=> Brassicasterol. 24-epi-Campesterol + NADPH + H+ + Oxygen <=> Brassicasterol + NADP+ + 2 H2O (R11097, EC 1.14.19.41). Catalysed by sterol 22-desaturase: 119267541, 119275444, 119292328, 119298617, 119304413, 119338528, 119338529, 119343557, 119344120.
* Carnosine <=> beta-Alanyl-N(pi)-methyl-L-histidine. S-Adenosyl-L-methionine + Carnosine <=> S-Adenosyl-L-homocysteine + beta-Alanyl-N(pi)-methyl-L-histidine (R02144, EC 2.1.1.22). Catalysed by carnosine N-methyltransferase: 119286606, 119348960.
* Methylmalonate <=> (R)-Methylmalonyl-CoA. Methylmalonate + CoA + ATP <=> (R)-Methylmalonyl-CoA + AMP + Diphosphate (R03383, EC 6.2.1.-). Catalysed by malonyl-CoA/methylmalonyl-CoA synthetase: 119269071, 119277064.
* Propanoyl-CoA <=> 2-Methylacetoacetyl-CoA. Propanoyl-CoA + Acetyl-CoA <=> CoA + 2-Methylacetoacetyl-CoA (R00927, EC 2.3.1.16). Catalysed by acetyl-CoA acyltransferase 1: 119268077, 119318539, 119324652, 119332370.
* Propanoyl-CoA <=> Enzyme N6-(S-propyldihydrolipoyl)lysine. Propanoyl-CoA + Enzyme N6-(dihydrolipoyl)lysine <=> CoA + Enzyme N6-(S-propyldihydrolipoyl)lysine (R10998, EC 2.3.1.168). Catalysed by 2-oxoisovalerate dehydrogenase E2 component (dihydrolipoyl transacylase): 119353073, 119362147.
* 2,5-Dichloro-4-oxohex-2-enedioate <=> 2,5-Dichloro-carboxymethylenebut-2-en-4-olide. 2,5-Dichloro-carboxymethylenebut-2-en-4-olide + H2O <=> 2,5-Dichloro-4-oxohex-2-enedioate (R06835, EC 3.1.1.45). Catalysed by carboxymethylenebutenolidase: 119267137, 119274970, 119280497, 119345106, 119361849.
* L-Glutamate <=> L-Glutamine. L-Glutamine + H2O <=> L-Glutamate + Ammonia (R00256, EC 6.3.5.5). Catalysed by carbamoyl-phosphate synthase large subunit: 119268225, 119276119; carbamoyl-phosphate synthase small subunit: 119301035, 119308552.
* 2-Oxoglutaramate <=> 2-Oxoglutarate. 2-Oxoglutaramate + H2O <=> 2-Oxoglutarate + Ammonia (R00269, EC 3.5.1.3). Catalysed by omega-amidase: 119284561, 119291616, 119330538, 119340461, 119342030.
* 2-Oxoglutarate <=> L-Glutamate. 2 L-Glutamate + NAD+ <=> L-Glutamine + 2-Oxoglutarate + NADH + H+ (R00093, EC 1.4.1.14). Catalysed by glutamate synthase (NADH): 119268802, 119279609.
* L-Glutamate <=> (S)-1-Pyrroline-5-carboxylate. (S)-1-Pyrroline-5-carboxylate + NAD+ + 2 H2O <=> L-Glutamate + NADH + H+ (R00707, EC 1.2.1.88). Catalysed by 1-pyrroline-5-carboxylate dehydrogenase: 119288549, 119349203.
* 2-Oxoglutarate <=> L-Glutamate. L-Glutamate + NAD+ + H2O <=> 2-Oxoglutarate + Ammonia + NADH + H+ (R00243, EC 1.4.1.3). Catalysed by glutamate dehydrogenase (NAD(P)+): 119303507, 119312163, 119335274, 119355942, 119365085.
* Glyoxylate <=> Glycolate. Glycolate + NADP+ <=> Glyoxylate + NADPH + H+ (R00465, EC 1.1.1.79). Catalysed by glyoxylate/hydroxypyruvate reductase: 119331137, 119340473, 119352774, 119352823, 119352826, 119352830, 119352831, 119358674, 119360282, 119361814, 119361856, 119361858, 119361862; glyoxylate/succinic semialdehyde reductase: 119268240, 119276133, 119316268.
* (4R)-4-Hydroxy-2-oxoglutarate <=> L-erythro-4-Hydroxyglutamate. L-erythro-4-Hydroxyglutamate + 2-Oxoglutarate <=> (4R)-4-Hydroxy-2-oxoglutarate + L-Glutamate (R05052, EC 2.6.1.1). Catalysed by aspartate aminotransferase, chloroplastic: 119318325, 119323469; aspartate aminotransferase, cytoplasmic: 119269062, 119277054; aspartate aminotransferase, mitochondrial: 119319280, 119322700, 119330792, 119338875.
* L-erythro-4-Hydroxyglutamate <=> L-1-Pyrroline-3-hydroxy-5-carboxylate. L-1-Pyrroline-3-hydroxy-5-carboxylate + NAD+ + 2 H2O <=> L-erythro-4-Hydroxyglutamate + NADH + H+ (R04444, EC 1.2.1.88). Catalysed by 1-pyrroline-5-carboxylate dehydrogenase: 119288549, 119349203.
* L-erythro-4-Hydroxyglutamate <=> L-1-Pyrroline-3-hydroxy-5-carboxylate. L-1-Pyrroline-3-hydroxy-5-carboxylate + NADP+ + 2 H2O <=> L-erythro-4-Hydroxyglutamate + NADPH + H+ (R04445, EC 1.2.1.88). Catalysed by 1-pyrroline-5-carboxylate dehydrogenase: 119288549, 119349203.
* L-erythro-4-Hydroxyglutamate <=> L-4-Hydroxyglutamate semialdehyde. L-erythro-4-Hydroxyglutamate + NADH + H+ <=> L-4-Hydroxyglutamate semialdehyde + NAD+ + H2O (R05051, EC 1.2.1.88). Catalysed by 1-pyrroline-5-carboxylate dehydrogenase: 119288549, 119349203.
* L-Serine + Glyoxylate <=> Glycine + Hydroxypyruvate. L-Serine + Pyruvate <=> Hydroxypyruvate + L-Alanine (R00585, EC 2.6.1.51). Catalysed by alanine-glyoxylate transaminase / serine-glyoxylate transaminase / serine-pyruvate transaminase: 119333254, 119338420.
* Pyridoxine <=> Pyridoxine phosphate. ATP + Pyridoxine <=> ADP + Pyridoxine phosphate (R01909, EC 2.7.1.35). Catalysed by pyridoxine kinase: SOS4 (119299313), 119309139.
* Pyridoxine <=> Pyridoxine phosphate. Pyridoxine + Orthophosphate <=> Pyridoxine phosphate + H2O (R01911, EC 3.1.3.74). Catalysed by pyridoxal phosphate phosphatase PHOSPHO2: 119268324, 119276216, 119327544, 119327553, 119342189.
* Glycine <=> L-Threonine. L-Threonine <=> Glycine + Acetaldehyde (R00751, EC 4.1.2.48). Catalysed by threonine aldolase: 119292085, 119294206, 119304171, 119304181, 119355862, 119365006, 119365316.
* Hydrogen cyanide + L-Cysteine <=> 3-Cyano-L-alanine. L-Cysteine + Hydrogen cyanide <=> Hydrogen sulfide + 3-Cyano-L-alanine (R03524, EC 4.4.1.9). Catalysed by L-3-cyanoalanine synthase/ cysteine synthase: 119302459, 119311137.
* 3-Cyano-L-alanine <=> L-Aspartate. 3-Cyano-L-alanine + 2 H2O <=> L-Aspartate + Ammonia (R00486, EC 3.5.5.4). Catalysed by beta-cyano-L-alanine hydratase/nitrilase: 119317215, 119317216, 119317218, 119318148, 119322478, 119322675, 119323118.
* Acetate <=> Acetyl adenylate. ATP + Acetate <=> Diphosphate + Acetyl adenylate (R00316, EC 6.2.1.1). Catalysed by acetyl-CoA synthetase: 119318530, 119324568, 119355044; acetate/butyrate---CoA ligase: 119285477, 119285478, 119296343.
* Acetyl adenylate <=> Acetyl-CoA. Acetyl adenylate + CoA <=> AMP + Acetyl-CoA (R00236, EC 6.2.1.1). Catalysed by acetyl-CoA synthetase: 119318530, 119324568, 119355044; acetate/butyrate---CoA ligase: 119285477, 119285478, 119296343.
* Acetaldehyde <=> Acetate. Acetaldehyde + NAD+ + H2O <=> Acetate + NADH + H+ (R00710, EC 1.2.1.3). Catalysed by aldehyde dehydrogenase (NAD+): 119286492, 119294514, 119295284, 119300762, 119308143, 119317282, 119319575, 119323793, 119324217, 119329488, 119337792, 119355916, 119365057; aldehyde dehydrogenase family 7 member A1: 119301583, 119309456.
* (R)-Lactate <=> Methylglyoxal. (R)-Lactate <=> Methylglyoxal + H2O (R09796, EC 4.2.1.130). Catalysed by D-lactate dehydratase: 119332470, 119337233, 119366304.
* Pyruvate <=> (R)-Lactate. (R)-Lactate + 2 Ferricytochrome c <=> Pyruvate + 2 Ferrocytochrome c + 2 H+ (R00197, EC 1.1.2.4). Catalysed by D-lactate dehydrogenase (cytochrome): 119314442, 119321895, 119354553, 119363723.
* Acetyl phosphate <=> Acetate. Acetyl phosphate + H2O <=> Acetate + Orthophosphate (R00317, EC 3.6.1.7). Catalysed by acylphosphatase: 119329651, 119330401, 119338747, 119339954.
* Pyruvate <=> Acetyl-CoA. Pyruvate + CoA + NAD+ <=> Acetyl-CoA + CO2 + NADH + H+ (R00209, EC 1.2.1.104). Catalysed by pyruvate dehydrogenase E1 component subunit alpha: 119315979, 119322126, 119332248, 119340724, 119352675, 119361681; pyruvate dehydrogenase E1 component subunit beta: 119298912, 119302231, 119303018, 119307206, 119311053, 119311691, 119327841, 119337482; dihydrolipoyl dehydrogenase: 119322044, 119327113, 119327734, 119362832, 119366632, 119367246; pyruvate dehydrogenase E2 component (dihydrolipoyllysine-residue acetyltransferase): 119277386, 119300340, 119301534, 119308095, 119309367, 119315461, 119315462, 119315463, 119315464, 119315466, 119322310, 119328744, 119328747, 119336461, 119344164, 119344434, 119344657, 119345976.
* Pyruvate <=> (S)-Lactate. (S)-Lactate + NAD+ <=> Pyruvate + NADH + H+ (R00703, EC 1.1.1.27). Catalysed by L-lactate dehydrogenase: 119314858, 119323214, 119328302, 119340369, 119340542, 119349461, 119358832, 119367127.
* Pyruvate <=> L-Cysteine. L-Cysteine + H2O <=> Hydrogen sulfide + Pyruvate + Ammonia (R00782, EC 4.4.1.13, 4.4.1.28). Catalysed by cysteine-S-conjugate beta-lyase: 119330883, 119339932; L-cysteine desulfhydrase: 119268049, 119276115.
* L-Cystine <=> Thiocysteine. L-Cystine + H2O <=> Pyruvate + Ammonia + Thiocysteine (R02408, EC 4.4.1.13). Catalysed by cysteine-S-conjugate beta-lyase: 119330883, 119339932.
* L-Cysteate <=> 3-Sulfopyruvate. L-Cysteate + 2-Oxoglutarate <=> 3-Sulfopyruvate + L-Glutamate (R02433, EC 2.6.1.1). Catalysed by aspartate aminotransferase, chloroplastic: 119318325, 119323469; aspartate aminotransferase, cytoplasmic: 119269062, 119277054; aspartate aminotransferase, mitochondrial: 119319280, 119322700, 119330792, 119338875.
* Pyruvate <=> Mercaptopyruvate. Mercaptopyruvate + Thioredoxin <=> Hydrogen sulfide + Pyruvate + Thioredoxin disulfide (R03105, EC 2.8.1.2). Catalysed by thiosulfate/3-mercaptopyruvate sulfurtransferase: 119299212, 119307503, 119315818, 119315821, 119323143, 119323144, 119355528, 119364683.
* D-Cysteine <=> Pyruvate. D-Cysteine + H2O <=> Hydrogen sulfide + Ammonia + Pyruvate (R01874, EC 4.4.1.15). Catalysed by D-cysteine desulfhydrase: 119268736, 119276671, 119279395, 119303674, 119306513, 119323244.
* 3-Sulfinylpyruvate <=> 3-Sulfino-L-alanine. 3-Sulfino-L-alanine + 2-Oxoglutarate <=> 3-Sulfinylpyruvate + L-Glutamate (R02619, EC 2.6.1.1). Catalysed by aspartate aminotransferase, chloroplastic: 119318325, 119323469; aspartate aminotransferase, cytoplasmic: 119269062, 119277054; aspartate aminotransferase, mitochondrial: 119319280, 119322700, 119330792, 119338875.
* L-Cysteine + [Enzyme]-cysteine <=> [Enzyme]-S-sulfanylcysteine. [Enzyme]-cysteine + L-Cysteine <=> [Enzyme]-S-sulfanylcysteine + L-Alanine (R07460, EC 2.8.1.7). Catalysed by cysteine desulfurase: 119301324, 119308863.
* 3-Sulfino-L-alanine <=> Hypotaurine. 3-Sulfino-L-alanine <=> Hypotaurine + CO2 (R02466, EC 4.1.1.15). Catalysed by glutamate decarboxylase: 119266676, 119274401, 119278870, 119283946, 119285051, 119286857, 119291078, 119294861, 119355280, 119355282, 119364414, 119364416.
* Taurine <=> L-Cysteate. L-Cysteate <=> Taurine + CO2 (R01682, EC 4.1.1.15). Catalysed by glutamate decarboxylase: 119266676, 119274401, 119278870, 119283946, 119285051, 119286857, 119291078, 119294861, 119355280, 119355282, 119364414, 119364416.
* Hypotaurine <=> Taurine. Hypotaurine + NADPH + H+ + Oxygen <=> Taurine + NADP+ + H2O (R12959, EC 1.8.1.-). Catalysed by dimethylaniline monooxygenase (N-oxide forming) / hypotaurine monooxygenase: 119288499, 119288500, 119288501, 119288502, 119288503, 119293964, 119293965, 119293966, 119293967, 119293968, 119293970, 119293971, 119301308, 119302797, 119302799, 119302803, 119302810, 119302811, 119305492, 119306086, 119311476, 119311477, 119311479, 119311487, 119327497, 119332998, 119340700, 119342077, 119343675, 119344821, 119345268, 119346784, 119347080, 119348174, 119350285, 119353057, 119358813, 119362127, 119362129, 119366479, 119367101.
* Mercaptopyruvate <=> L-Cysteine. L-Cysteine + 2-Oxoglutarate <=> Mercaptopyruvate + Glutamate (R00896, EC 2.6.1.1). Catalysed by aspartate aminotransferase, chloroplastic: 119318325, 119323469; aspartate aminotransferase, cytoplasmic: 119269062, 119277054; aspartate aminotransferase, mitochondrial: 119319280, 119322700, 119330792, 119338875.
* Phosphoenolpyruvate <=> Pyruvate. Nucleoside triphosphate + Pyruvate <=> NDP + Phosphoenolpyruvate (R02320, EC 2.7.1.40). Catalysed by pyruvate kinase: 119267993, 119268550, 119269547, 119275279, 119275860, 119276451, 119286357, 119287094, 119288818, 119293701, 119294610, 119295362, 119300822, 119308290, 119326392, 119339081, 119354608, 119357113, 119363632, 119366390.
